One subsystem of AGORA2 Salmonella enterica subsp enterica serovar Enteritidis str 648900 1 16, a genome-scale metabolic model of Salmonella enterica subsp enterica serovar Enteritidis str 648900 1 16, version 2.01: 21 reactions and 32 genes.

- 3,4-Dihydroxymandelaldehyde + H+ + NADH <-> 3,4-Dihydroxyphenylethyleneglycol + NAD+ in the cytosol. 3, 4-Dihydroxyphenylethyleneglycol:NAD+ Oxidoreductase (EC 1.1.1.1), encoded by WP_000152558.1 or WP_000864924.1 or SEEE0116_RS36735 or SEEE0116_RS44505 or SEEE0116_RS40615 or WP_000645184.1.
- 3-Hydroxyphenylacetate + H+ + NADH + O2 -> (3,4-dihydroxyphenyl)acetate + H2O + NAD+ in the cytosol. 3-Hydroxyphenylacetate,NADH:oxygen oxidoreductase (3-hydroxylating) (EC 1.14.13.3), encoded by SEEE0116_RS42625.
- (3,4-dihydroxyphenyl)acetate + O2 -> 5-Carboxymethyl-2-hydroxymuconate semialdehyde + H+ in the cytosol. 3,4-dihydroxyphenylacetate 2,3-dioxygenase (EC 1.13.11.15), encoded by (SEEE0116_RS26035 or WP_000516978.1) or (WP_000516978.1 or SEEE0116_RS26035).
- Dopamine + H2O + O2 -> 3,4-Dihydroxyphenylacetaldehyde + Hydrogen peroxide + Ammonium in the cytosol. 4- (2-Aminoethyl)-1, 2-Benzenediol:Oxygen Oxidoreductase (Deaminating) (Flavin-Containing) (EC 1.4.3.21, 1.4.3.4, 1.4.9.2, 1.4.99.4), encoded by WP_001094307.1.
- 5-Carboxymethyl-2-hydroxymuconate <-> 5-Carboxy-2-oxohept-3-enedioate in the cytosol. 5 carboxymethyl 2 hydroxymuconate delta isomerase (EC 5.3.3.10), encoded by SEEE0116_RS26040.
- 5-Carboxy-2-oxohept-3-enedioate + H+ -> 2-Hydroxyhepta-2-4-dienedioate + CO2 in the cytosol. 5 carboxy 2 oxohept 3 enedioate decarboxylation (EC 4.1.1.68), encoded by SEEE0116_RS42615.
- 2-Hydroxyhepta-2-4-dienedioate <-> 2-Oxohept-3-ene-1,7-dioate in the cytosol. 2-hydroxyhepta-2,4-diene-1,7-dioate isomerase (EC 4.1.1.68), encoded by WP_000679210.1 or SEEE0116_RS42615.
- 2-Oxohept-3-ene-1,7-dioate + H2O -> 2,4-Dihydroxyhept-2-enedioate in the cytosol. 2-oxo-hept-3-ene-1,7-dioate hydratase (EC 4.2.1.-), encoded by SEEE0116_RS26045 or WP_000884796.1.
- 2,5-dihydroxybenzoate + O2 <-> H+ + Maleylpyruvate in the cytosol. Gentisate:oxygen 1,2-oxidoreductase (decyclizing), encoded by WP_000273022.1 or SEEE0116_RS37815.
- Maleylpyruvate <-> 3-Fumarylpyruvate in the cytosol. 3-Maleylpyruvate cis-trans-isomerase, encoded by WP_000861341.1 or WP_000969434.1.
- L-Arogenate + NAD+ <-> CO2 + NADH + L-tyrosine in the cytosol. Arogenate dehydrogenase (NAD+) (EC 1.3.1.43), encoded by 984222.3.1773_10_23.peg.
- S-Adenosyl-L-methionine + NADPH + L-tyrosine <-> 5-Deoxyadenosine + H+ + Iminoglycine + L-methionine + NADP+ + p-Cresol in the cytosol. 2-iminoacetate synthase, encoded by 984222.3.3371.peg.
- 2-Oxoglutarate + L-tyrosine <-> 3-(4-hydroxyphenyl)pyruvate + L-glutamate in the cytosol. Tyrosine Transaminase (EC 2.6.1.1, 2.6.1.5, 2.6.1.57, 2.6.1.9), encoded by 984222.3.1664_21.peg or 984222.3.2312_16.peg or 984222.3.3437_21.peg or 984222.3.3896_21.peg or 984222.3.4203_21.peg or 984222.3.486_20.peg or 984222.3.88_21.peg.
- 2 3-(4-hydroxyphenyl)pyruvate + O2 -> 2 4-hydroxyphenylacetate + 2 CO2 in the cytosol. 4-Hydroxyphenylpyruvate:oxygen oxidoreductase (decarboxylating), encoded by WP_000815308.1.
- 4-hydroxyphenylacetate + H+ + NADH + O2 -> (3,4-dihydroxyphenyl)acetate + H2O + NAD+ in the cytosol. 4-hydroxyphenylacetate,nadh[c]:oxygen oxidoreductase (3-hydroxylating) (EC 1.14.13.3), encoded by SEEE0116_RS42625.
- H2O + methylammonium + O2 -> formaldehyde + Hydrogen peroxide + Ammonium in the cytosol. Methylamine Oxidase (EC 1.4.3.6), encoded by WP_001094307.1.
- NAD+ + Prephenate -> 3-(4-hydroxyphenyl)pyruvate + CO2 + NADH in the cytosol. prephenate dehydrogenase (EC 1.3.1.12), encoded by 984222.3.1773_10_23.peg.
- NADP+ + Prephenate -> 3-(4-hydroxyphenyl)pyruvate + CO2 + NADPH in the cytosol. PrephenateNADP+ oxidoreductase(decarboxylating) (EC 1.3.1.13), encoded by SEEE0116_RS33160.
- ATP + H+ + Protein tyrosine <-> Protein Tyrosine Phosphate + ADP in the cytosol. ATP:[protein]-L-tyrosine O-phosphotransferase (receptor-type), encoded by WP_001145332.1.
- S-Adenosyl-L-methionine + Tyramine -> N-methyltyraminium + S-Adenosyl-L-homocysteine + H+ in the cytosol. Catechol O-Methyltransferase (EC 2.1.1.6), encoded by SEEE0116_RS26905.
- H2O + O2 + Tyramine -> (4-hydroxyphenyl)acetaldehyde + Hydrogen peroxide + Ammonium in the cytosol. Tyramine:Oxygen Oxidoreductase (Deaminating) (Flavin-Containing) (Cytosol) (EC 1.4.3.21, 1.4.3.4, 1.4.9.2, 1.4.99.4), encoded by WP_001094307.1.

Genes: 984222.3.3371.peg, WP_000152558.1, WP_000864924.1, SEEE0116_RS36735, SEEE0116_RS44505, SEEE0116_RS40615, WP_000645184.1, WP_000815308.1, SEEE0116_RS42625, WP_001094307.1, SEEE0116_RS42615, SEEE0116_RS26040, SEEE0116_RS26035, WP_000516978.1, WP_000273022.1, SEEE0116_RS37815, WP_000679210.1, 984222.3.1773_10_23.peg, WP_000861341.1, WP_000969434.1, SEEE0116_RS26045, WP_000884796.1, SEEE0116_RS33160, WP_001145332.1, SEEE0116_RS26905, 984222.3.1664_21.peg, 984222.3.2312_16.peg, 984222.3.3437_21.peg, 984222.3.3896_21.peg, 984222.3.4203_21.peg, 984222.3.486_20.peg, 984222.3.88_21.peg

Subsystem: Tyrosine metabolism